# Carbon fixation in photosynthetic organisms - Sinorhizobium fredii USDA 257
KEGG pathway sfd00710
Organism: Sinorhizobium fredii USDA 257 (Prokaryotes > Bacteria > Alphaproteobacteria > Sinorhizobium)
Derived from the reference map by orthology, which does not show that the pathway is active here.
Class: Metabolism > Energy metabolism

Reductive pentose phosphate cycle (Calvin cycle) (module M00165, complete in this genome):
1. CO2 + D-Ribulose 1,5-bisphosphate => 3-Phospho-D-glycerate. D-Ribulose 1,5-bisphosphate + CO2 + H2O <=> 2 3-Phospho-D-glycerate (R00024, EC 4.1.1.39). Catalysed by ribulose-bisphosphate carboxylase large chain: cbbL (USDA257_c31150); ribulose-bisphosphate carboxylase small chain: cbbS (USDA257_c31140).
2. 3-Phospho-D-glycerate => 3-Phospho-D-glyceroyl phosphate. ATP + 3-Phospho-D-glycerate <=> ADP + 3-Phospho-D-glyceroyl phosphate (R01512, EC 2.7.2.3). Catalysed by phosphoglycerate kinase: pgk (USDA257_c52300).
3. 3-Phospho-D-glyceroyl phosphate => D-Glyceraldehyde 3-phosphate. D-Glyceraldehyde 3-phosphate + Orthophosphate + NAD+ <=> 3-Phospho-D-glyceroyl phosphate + NADH + H+ (R01061, EC 1.2.1.12). Catalysed by glyceraldehyde 3-phosphate dehydrogenase (phosphorylating): gap (USDA257_c52280).
4. D-Glyceraldehyde 3-phosphate <=> Glycerone phosphate (R01015, EC 5.3.1.1). Catalysed by triosephosphate isomerase (TIM): tpiA2 (USDA257_c18590), tpiA3 (USDA257_c34740).
5. D-Glyceraldehyde 3-phosphate + Glycerone phosphate => D-Fructose 1,6-bisphosphate. D-Fructose 1,6-bisphosphate <=> Glycerone phosphate + D-Glyceraldehyde 3-phosphate (R01068, EC 4.1.2.13). Catalysed by fructose-bisphosphate aldolase, class I: USDA257_c52310; fructose-bisphosphate aldolase, class II: fba (USDA257_c10630), cbbA (USDA257_c31160); fructose-bisphosphate aldolase, class I: USDA257_c18810.
6. D-Fructose 1,6-bisphosphate => D-Fructose 6-phosphate. D-Fructose 1,6-bisphosphate + H2O <=> D-Fructose 6-phosphate + Orthophosphate (R00762, EC 3.1.3.11). Catalysed by fructose-1,6-bisphosphatase I: fbp (USDA257_c31190).
7. D-Fructose 6-phosphate + D-Glyceraldehyde 3-phosphate <=> D-Erythrose 4-phosphate + D-Xylulose 5-phosphate (R01067, EC 2.2.1.1). Catalysed by transketolase: USDA257_c14830, USDA257_c14840, tktA (USDA257_c18580), USDA257_c18640, USDA257_c18650, cbbT1 (USDA257_c31170), cbbT2 (USDA257_c52270).
8. D-Erythrose 4-phosphate + Glycerone phosphate => Sedoheptulose 1,7-bisphosphate. Sedoheptulose 1,7-bisphosphate <=> Glycerone phosphate + D-Erythrose 4-phosphate (R01829, EC 4.1.2.13). Catalysed by fructose-bisphosphate aldolase, class I: USDA257_c52310; fructose-bisphosphate aldolase, class II: fba, cbbA; fructose-bisphosphate aldolase, class I: USDA257_c18810.
9. From the product of step 7: D-Erythrose 4-phosphate + D-Fructose 6-phosphate => Sedoheptulose 7-phosphate + D-Glyceraldehyde 3-phosphate. Sedoheptulose 7-phosphate + D-Glyceraldehyde 3-phosphate <=> D-Erythrose 4-phosphate + D-Fructose 6-phosphate (R08575, EC 2.2.1.2). Catalysed by transaldolase: tal1 (USDA257_c18570), tal2 (USDA257_c55660).
10. From the product of step 8: Sedoheptulose 1,7-bisphosphate => Sedoheptulose 7-phosphate. Reaction R01845. No gene is listed for this step.
11. Sedoheptulose 7-phosphate + D-Glyceraldehyde 3-phosphate <=> D-Ribose 5-phosphate + D-Xylulose 5-phosphate (R01641, EC 2.2.1.1). Catalysed by transketolase: USDA257_c14830, USDA257_c14840, tktA, USDA257_c18640, USDA257_c18650, cbbT1, cbbT2.
12. D-Ribose 5-phosphate <=> D-Ribulose 5-phosphate (R01056, EC 5.3.1.6). Catalysed by ribose 5-phosphate isomerase A: rpiA (USDA257_c41280).
13. From the product of step 11: D-Xylulose 5-phosphate => D-Ribulose 5-phosphate. D-Ribulose 5-phosphate <=> D-Xylulose 5-phosphate (R01529, EC 5.1.3.1). Catalysed by ribulose-phosphate 3-epimerase: cbbE1 (USDA257_c31120), cbbE2 (USDA257_c37800).
14. D-Ribulose 5-phosphate => D-Ribulose 1,5-bisphosphate. ATP + D-Ribulose 5-phosphate <=> ADP + D-Ribulose 1,5-bisphosphate (R01523, EC 2.7.1.19). Catalysed by phosphoribulokinase: cbbP (USDA257_c31180).

CAM (Crassulacean acid metabolism), light (module M00169, complete in this genome):
1. (S)-Malate <=> Pyruvate + CO2. (S)-Malate + NADP+ <=> Pyruvate + CO2 + NADPH + H+ (R00216, EC 1.1.1.40). Catalysed by malate dehydrogenase (oxaloacetate-decarboxylating)(NADP+): tme (USDA257_c00310), dme (USDA257_c41130).
2. Pyruvate => Phosphoenolpyruvate. ATP + Pyruvate + Orthophosphate <=> AMP + Phosphoenolpyruvate + Diphosphate (R00206, EC 2.7.9.1). Catalysed by pyruvate, orthophosphate dikinase: ppdK (USDA257_c06580).

Further reactions:
- Oxaloacetate => (S)-Malate. (S)-Malate + NAD+ <=> Oxaloacetate + NADH + H+ (R00342, EC 1.1.1.37). Catalysed by malate dehydrogenase: mdh2 (USDA257_c55800).
- Oxaloacetate => Phosphoenolpyruvate. ATP + Oxaloacetate <=> ADP + Phosphoenolpyruvate + CO2 (R00341, EC 4.1.1.49). Catalysed by phosphoenolpyruvate carboxykinase (ATP): pckA (USDA257_c59080).

Compounds on the reference map, across all species:
H2O; CO2; Pyruvate; Oxaloacetate; L-Alanine; L-Aspartate; Phosphoenolpyruvate; D-Fructose 6-phosphate; Glycerone phosphate; D-Ribose 5-phosphate; D-Glyceraldehyde 3-phosphate; (S)-Malate; 3-Phospho-D-glycerate; D-Ribulose 5-phosphate; D-Xylulose 5-phosphate; 3-Phospho-D-glyceroyl phosphate; D-Erythrose 4-phosphate; D-Fructose 1,6-bisphosphate; Sedoheptulose 1,7-bisphosphate; D-Ribulose 1,5-bisphosphate; Sedoheptulose 7-phosphate

Modules complete in this genome:
- Reductive pentose phosphate cycle (Calvin cycle) (M00165)
- CAM (Crassulacean acid metabolism), light (M00169)

Related pathways:
- Glycolysis / Gluconeogenesis; Phenylalanine, tyrosine and tryptophan biosynthesis; Glyoxylate and dicarboxylate metabolism; Other carbon fixation pathways
